AGORA2 Enterococcus faecium EnGen0314: genome-scale metabolic model of Enterococcus faecium EnGen0314 (version 2.01)
AGORA2 reconstructs the metabolism of human-associated microbes: drafts from KBase/ModelSEED refined with the DEMETER pipeline (Heinken et al. 2023, PMID 36658342).

The model has 1395 reactions, 1353 metabolites and 1146 genes. Metabolites by compartment: cytosol 1199, extracellular space 154.

Subsystems (reactions, genes):
- Exchange/demand reaction: 166, 137
- Transport, extracellular: 159, 200
- Glycerophospholipid metabolism: 136, 64
- Fatty acid synthesis: 90, 5
- Cell wall biosynthesis: 68, 43
- Nucleotide interconversion: 65, 55
- Xenobiotics metabolism: 36, 39
- Glycolysis/gluconeogenesis: 31, 73
- Pentose phosphate pathway: 28, 48
- Pyruvate metabolism: 24, 45
- Pentose and glucuronate interconversions: 23, 35
- Folate metabolism: 22, 30
- Pyrimidine synthesis: 22, 18
- Methionine and cysteine metabolism: 20, 35
- Ubiquinone and other terpenoid-quinone biosynthesis: 19, 2
- Arginine and proline metabolism: 19, 23
- Fructose and mannose metabolism: 19, 36
- Peptide metabolism: 18, 3
- Flavonoid, isoflavonoid, and polyphenol metabolism: 16, 18
- Purine catabolism: 15, 18
- Aminosugar metabolism: 15, 20
- Galactose metabolism: 14, 24
- Pyrimidine catabolism: 13, 15
- NAD metabolism: 13, 15
- CoA synthesis: 12, 13
- Miscellaneous: 12, 25
- Starch and sucrose metabolism: 12, 24
- Plant polysaccharide degradation: 11, 13
- Purine synthesis: 11, 13
- Phenylalanine metabolism: 11, 17
- Glycine, serine, alanine, and threonine metabolism: 10, 19
- Terpenoid backbone biosynthesis: 10, 10
- Lysine metabolism: 9, 12
- Tyrosine metabolism: 9, 24
- Valine, leucine, and isoleucine metabolism: 9, 6
- Reactions with no subsystem: 9, 14
- Citric acid cycle: 9, 12
- Propanoate metabolism: 8, 14
- Vitamin B12 metabolism: 8, 2
- Glutathione metabolism: 8, 12
- N-glycan degradation: 7, 14
- Alanine and aspartate metabolism: 7, 9
- Glutamate metabolism: 7, 9
- Bile acid metabolism: 7, 12
- Squalene and cholesterol synthesis: 7, 19
- Thiamine metabolism: 7, 14
- Sulfur metabolism: 6, 12
- Sphingolipid metabolism: 6, 9
- Vitamin A metabolism: 5, 12
- Urea cycle: 5, 9
- Cholesterol metabolism: 5, 5
- Vitamin B2 metabolism: 5, 7
- Glyoxylate and dicarboxylate metabolism: 5, 6
- O-glycan degradation: 5, 8
- Inositol phosphate metabolism: 5, 3
- Beta-alanine metabolism: 4, 12
- Tryptophan metabolism: 4, 3
- Nucleotide salvage pathway: 4, 7
- Drug metabolism: 4, 2
- Vitamin B6 metabolism: 4, 5
- Nucleotide sugar metabolism: 4, 8
- Selenoamino acid metabolism: 4, 11
- Others: 4, 10
- Aminobenzoate degradation: 3, 6
- Methane metabolism: 3, 3
- Fatty acid oxidation: 3, 5
- Ascorbate and aldarate metabolism: 3, 4
- Biotin metabolism: 3, 5
- Histidine metabolism: 3, 4
- Lipopolysaccharide biosynthesis: 3, 4
- ROS detoxification: 3, 5
- Chlorocyclohexane and chlorobenzene degradation: 2, 2
- Benzoate degradation: 2, 4
- Butanoate metabolism: 2, 1
- Atrazine degradation: 2, 3
- C5-branched dibasic acid metabolism: 2, 3
- Geraniol degradation: 2, 4
- Histone phosphorylation: 2, 4
- Limonene and pinene degradation: 2, 2
- Unassigned: 2, 7
- Isoquinoline alkaloid biosynthesis: 2, 2
- Taurine and hypotaurine metabolism: 2, 3
- Phosphonate and phosphinate metabolism: 1, 1
- Ether lipid metabolism: 1, 1
- Zeatin biosynthesis: 1, 1
- Toluene degradation: 1, 1
- Heme synthesis: 1, 1
- Heparan sulfate degradation: 1, 2
- tRNA Charging: 1, 1
- Glycosphingolipid metabolism: 1, 1
- Arachidonic acid metabolism: 1, 1
- Biosynthesis of siderophore group nonribosomal peptides: 1, 6
- Primary amine metabolism: 1, 2
- Cyanoamino acid metabolism: 1, 2
- Aminophosphonate metabolism: 1, 3
- Oxidative phosphorylation: 1, 2
- Porphyrin and chlorophyll metabolism: 1, 2
- Lipoate metabolism: 1, 1
- Carbon fixation in photosynthetic organisms: 1, 2
- CoA catabolism: 1, 1
- Bile acid synthesis: 1, 8